Pathway: RNA degradation - Geobacillus sp. Y4.1MC1
KEGG pathway gmc03018
Organism: Geobacillus sp. Y4.1MC1 (Prokaryotes > Bacteria > Bacilli > Geobacillus)
Projected from a reference pathway through KEGG orthologs, so not all of it need apply to this organism.
Only part of this genome's gene assignments is listed here.
Class: Genetic Information Processing > Folding, sorting and degradation

The correct processing, quality control and turnover of cellular RNA molecules are critical to many aspects in the expression of genetic information. In eukaryotes, two major pathways of mRNA decay exist and both pathways are initiated by poly(A) shortening of the mRNA. In the 5' to 3' pathway, this is followed by decapping which then permits the 5' to 3' exonucleolytic degradation of transcripts. In the 3' to 5' pathway, the exosome, a large multisubunit complex, plays a key role. The exosome exists in archaeal cells, too. In bacteria, endoribonuclease E, a key enzyme involved in RNA decay and processing, organizes a protein complex called degradosome. RNase E or R interacts with the phosphate-dependent exoribonuclease polynucleotide phosphorylase, DEAD-box helicases, and additional factors in the RNA-degrading complex.

Genes
* GY4MC1_0828: 6-phosphofructokinase [K00850; EC 2.7.1.11]
* GY4MC1_2637: polyribonucleotide nucleotidyltransferase [K00962; EC 2.7.7.8]
* GY4MC1_0418: enolase [K01689; EC 4.2.1.11]
* GY4MC1_1309: ATP-dependent DNA helicase, RecQ family [K03654; EC 5.6.2.4]
* GY4MC1_3564: chaperonin GroEL [K04077; EC 5.6.1.7]
* GY4MC1_3593: DEAD\/DEAH box helicase domain protein [K05592; EC 5.6.2.7]
* GY4MC1_0422: ribonuclease R [K12573; EC 3.1.13.1]
* GY4MC1_2604: metal dependent phosphohydrolase [K18682; EC 3.1.-.-]
